GCA_000828055.2 (dienerlab/2026_strain_course): pyruvate fermentation to (R)-acetoin I
Organism: an organism or community that the file does not name
10 reactions and 13 genes.

1. Acetoin:NAD+ oxidoreductase, EC 1.1.1.304
   NAD + ACTN <-> H+ + NADH + DTYL  (cytosol)
   Genes: CP010523_2_1382 or CP010523_2_2141 or CP010523_2_3106 or CP010523_2_3775 or CP010523_2_4113 or CP010523_2_4114 or CP010523_2_4884

2. (R)-Acetoin:NAD+ oxidoreductase, EC 1.1.1.303
   NADP + ACTN <-> H+ + NADPH + DTYL  (cytosol)
   Genes: CP010523_2_1382 or CP010523_2_2141 or CP010523_2_3106 or CP010523_2_3775 or CP010523_2_4113 or CP010523_2_4114 or CP010523_2_4884

3. (R)-Acetoin:NAD+ oxidoreductase, EC 1.1.1.303
   NAD + (-)-acetoin <-> H+ + NADH + DTYL  (cytosol)
   Genes: CP010523_2_1382 or CP010523_2_2141 or CP010523_2_3106 or CP010523_2_3775 or CP010523_2_4113 or CP010523_2_4114 or CP010523_2_4884

4. pyruvate:pyruvate acetaldehydetransferase (decarboxylating), EC 2.2.1.6
   H+ + 2 Pyruvate -> CO2 + ALCTT  (cytosol)
   Genes: (CP010523_2_2142 or CP010523_2_27 or CP010523_2_3469 or CP010523_2_4292 or CP010523_2_4954) and CP010523_2_4291

5. 2-Acetolactate pyruvate-lyase (carboxylating), EC 2.2.1.6
   ALCTT + TPP <-> Pyruvate + 2-Hydroxyethyl-ThPP  (cytosol)
   Genes: (CP010523_2_2142 or CP010523_2_27 or CP010523_2_3469 or CP010523_2_4292 or CP010523_2_4954) and CP010523_2_4291

6. pyruvate:thiamin diphosphate acetaldehydetransferase (decarboxylating), EC 1.2.4.1
   H+ + Pyruvate + TPP -> CO2 + 2-Hydroxyethyl-ThPP  (cytosol)
   Genes: (CP010523_2_2142 or CP010523_2_27 or CP010523_2_3469 or CP010523_2_4292 or CP010523_2_4954) and (CP010523_2_4113 or CP010523_2_4291) and CP010523_2_4114

7. (S)-2-Aceto-2-hydroxybutanoate pyruvate-lyase (carboxylating), EC 2.2.1.6
   2-Hydroxyethyl-ThPP + 2-Oxobutyrate <-> TPP + 2-Aceto-2-hydroxybutanoate  (cytosol)
   Genes: (CP010523_2_2142 or CP010523_2_27 or CP010523_2_3469 or CP010523_2_4292 or CP010523_2_4954) and CP010523_2_4291

8. (S)-2-Acetolactate pyruvate-lyase (carboxylating), EC 2.2.1.6
   TPP + (2S)-2-hydroxy-2-methyl-3-oxobutanoate <-> Pyruvate + 2-Hydroxyethyl-ThPP  (cytosol)
   Genes: (CP010523_2_2142 or CP010523_2_27 or CP010523_2_3469 or CP010523_2_4292 or CP010523_2_4954) and CP010523_2_4291

9. pyruvate:2-oxobutanoate acetaldehydetransferase (decarboxylating), EC 2.2.1.6
   H+ + Pyruvate + 2-Oxobutyrate -> CO2 + 2-Aceto-2-hydroxybutanoate  (cytosol)
   Genes: (CP010523_2_2142 or CP010523_2_27 or CP010523_2_3469 or CP010523_2_4292 or CP010523_2_4954) and CP010523_2_4291

10. pyruvate:pyruvate acetaldehydetransferase (decarboxylating), EC 2.2.1.6
   H+ + 2 Pyruvate -> CO2 + (2S)-2-hydroxy-2-methyl-3-oxobutanoate  (cytosol)
   Genes: (CP010523_2_2142 or CP010523_2_27 or CP010523_2_3469 or CP010523_2_4292 or CP010523_2_4954) and CP010523_2_4291

Genes: CP010523_2_2142, CP010523_2_27, CP010523_2_3469, CP010523_2_4292, CP010523_2_4954, CP010523_2_4291, CP010523_2_4113, CP010523_2_4114, CP010523_2_1382, CP010523_2_2141, CP010523_2_3106, CP010523_2_3775, CP010523_2_4884